AGORA2 Pseudomonas fluorescens Q8r1 96: Pyruvate metabolism
Organism: Pseudomonas fluorescens Q8r1 96
15 reactions and 38 genes.
Reactions are grouped by the subsystem they have in other AGORA2 strains.

reaction | equation | compartment | EC | gene rule | PMID
AACGLYDH: aldehyde dehydrogenase (aminoacetaldehyde, nad[c]) | Aminoacetaldehyde + H2O + NAD+ ⇌ Glycine + 2 H+ + NADH | cytoplasm | 1.2.1.3 | PFLQ8_RS16735 or PFLQ8_RS13220 or PFLQ8_RS03435 or PFLQ8_RS14650 or PFLQ8_RS15220 or PFLQ8_RS16875 or PFLQ8_RS13350 or PFLQ8_RS03495 or PFLQ8_RS01585 or PFLQ8_RS00720 or PFLQ8_RS16710 or PFLQ8_RS17615 or PFLQ8_RS14935 or PFLQ8_RS06000 | -
ACCOACL: Acetyl-CoA:carbon-dioxide ligase (ADP-forming) | Acetyl-CoA + Carboxybiotin-carboxyl-carrier protein → Holocarboxylase (biotin covalent bound to Lys residue of apoC) + Malonyl-CoA | cytoplasm | 6.4.1.2 | PFLQ8_RS09320 and PFLQ8_RS22750 | -
ACKr: acetate kinase | Acetate + ATP ⇌ Acetyl phosphate + ADP | cytoplasm | 2.7.2.1 | - | -
PTAr: phosphotransacetylase | Acetyl-CoA + phosphate ⇌ Acetyl phosphate + CoA | cytoplasm | 2.3.1.8 | PFLQ8_RS04880 | -
AKGS: 2-Oxogluterate synthase | CO2 + NADH + Succinyl-CoA → 2-Oxoglutarate + CoA + NAD+ | cytoplasm | 1.2.4.2, 1.8.1.4, 2.3.1.61 | PFLQ8_RS07835 or PFLQ8_RS07845 or PFLQ8_RS00235 or PFLQ8_RS07840 | -
ALCD19: alcohol dehydrogenase (glycerol) | D-Glyceraldehyde + H+ + NADH ⇌ Glycerol + NAD+ | cytoplasm | 1.1.1.1 | PFLQ8_RS29735 or PFLQ8_RS15910 or PFLQ8_RS08445 or PFLQ8_RS18910 or PFLQ8_RS10095 or PFLQ8_RS02690 or PFLQ8_RS21630 or PFLQ8_RS15215 | -
LCADi: Lactaldehyde Dehydrogenase | H2O + (S)-lactaldehyde + NAD+ → 2 H+ + L-lactate + NADH | cytoplasm | 1.2.1.22 | PFLQ8_RS25220 or PFLQ8_RS13635 | -
ME2: Malic Enzyme (NADP) | L-malate + NADP+ → CO2 + NADPH + Pyruvate | cytoplasm | 1.1.1.40 | PFLQ8_RS25995 | -
LDH_D: D-Lactate Dehydrogenase | D-lactate + NAD+ ⇌ H+ + NADH + Pyruvate | cytoplasm | 1.1.1.28 | PFLQ8_RS07215 | -
PYROX: pyruvate oxidase | H+ + O2 + phosphate + Pyruvate → Acetyl phosphate + CO2 + Hydrogen peroxide | cytoplasm | 1.2.3.3 | PFLQ8_RS12375 | -
PPCr: phosphoenolpyruvate carboxylase, reversible | H+ + Oxaloacetate + phosphate ⇌ CO2 + H2O + Phosphoenolpyruvate | cytoplasm | 4.1.1.31 | PFLQ8_RS22995 | -
D_LACD: D-Lactate dehydrogenase irreversible | 2 Ferricytochrome c + D-lactate → 2 Ferrocytochrome C + 2 H+ + Pyruvate | cytoplasm | 1.1.2.4, 1.1.2.5 | PFLQ8_RS07215 | -
GLYOX: Hydroxyacylglutathione Hydrolase | H2O + (R)-S-lactoylglutathionate(1-) → Reduced glutathione + H+ + D-lactate | cytoplasm | 3.1.2.6 | PFLQ8_RS12040 | -
LGTHL: Lactoylglutathione Lyase | Reduced glutathione + methylglyoxal → (R)-S-lactoylglutathionate(1-) | cytoplasm | 4.4.1.5 | PFLQ8_RS11400 or PFLQ8_RS16065 | -
LDH_D2: D-lactate dehydrogenase | D-lactate + Ubiquinone-8 → Pyruvate + Ubiquinol-8 | cytoplasm | 1.1.2.4 | PFLQ8_RS07215 | -

Genes: PFLQ8_RS16735, PFLQ8_RS13220, PFLQ8_RS03435, PFLQ8_RS14650, PFLQ8_RS15220, PFLQ8_RS16875, PFLQ8_RS13350, PFLQ8_RS03495, PFLQ8_RS01585, PFLQ8_RS00720, PFLQ8_RS16710, PFLQ8_RS17615, PFLQ8_RS14935, PFLQ8_RS06000, PFLQ8_RS09320, PFLQ8_RS22750, PFLQ8_RS07835, PFLQ8_RS07845, PFLQ8_RS00235, PFLQ8_RS07840, PFLQ8_RS29735, PFLQ8_RS15910, PFLQ8_RS08445, PFLQ8_RS18910, PFLQ8_RS10095, PFLQ8_RS02690, PFLQ8_RS21630, PFLQ8_RS15215, PFLQ8_RS07215, PFLQ8_RS12040, PFLQ8_RS25220, PFLQ8_RS13635, PFLQ8_RS11400, PFLQ8_RS16065, PFLQ8_RS25995, PFLQ8_RS22995, PFLQ8_RS04880, PFLQ8_RS12375